Lysine degradation in Gramella forsetii (strain KT0803)
Subsystem of Path2Models BMID000000140425, a genome-scale metabolic model of Gramella forsetii (strain KT0803). It holds 12 reactions and 24 genes.
The model assigns no subsystems; reactions are grouped by the KEGG pathway of their KEGG reaction, so a group may be only a fragment of its pathway. Arrows are two-way because the pipeline did not curate directions.

- CoA + acetoacetyl-CoA(4-) <=> 2 acetyl-CoA(4-) in the intracellular. Acetyl-CoA:acetyl-CoA C-acetyltransferase (EC 2.3.1.16, 2.3.1.9), encoded by GFO_1507. KEGG R00238.
- 2 H2O + Protein N6,N6,N6-trimethyl-L-lysine <=> N(6),N(6),N(6)-trimethyl-L-lysine + 2 protein polypeptide chain in the intracellular. R04313 (EC 3.4.-.-), encoded by GFO_0457 or GFO_0513 or GFO_0523 or GFO_2058 or GFO_2059 or GFO_2206 or GFO_2227 or GFO_2531 or GFO_3319 or GFO_3446. KEGG R04313.
- 2 H(+) + 2-oxoadipate(2-) + Enzyme N6-(lipoyl)lysine <=> CO(2) + [Dihydrolipoyllysine-residue succinyltransferase] S-glutaryldihydrolipoyllysine in the intracellular. 2-Oxoadipate:lipoamde 2-oxidoreductase(decarboxylating and acceptor-succinylating) (EC 1.2.4.2), encoded by GFO_3083. KEGG R01940.
- dihydrolipoylprotein + glutaryl-CoA(5-) <=> CoA + [Dihydrolipoyllysine-residue succinyltransferase] S-glutaryldihydrolipoyllysine in the intracellular. Glutaryl-CoA:dihydrolipoamide S-succinyltransferase (EC 2.3.1.61), encoded by GFO_2250 or GFO_3082. KEGG R02571.
- CO(2) + crotonoyl-CoA(4-) + a reduced electron-transfer flavoprotein <=> Electron-transferring flavoprotein + glutaryl-CoA(5-) in the intracellular. Glutaryl-CoA:(acceptor) 2,3-oxidoreductase (decarboxylating) (EC 1.3.8.6, 1.3.99.7), encoded by GFO_0313. KEGG R02488.
- H(+) + L-lysinium(1+) <=> CO(2) + cadaverine in the intracellular. L-lysine carboxy-lyase (cadaverine-forming) (EC 4.1.1.18), encoded by MetaCyc_GI79_2170_MONOMER. KEGG R00462.
- H2O + L-saccharopine + NADP(+) <=> H(+) + allysine zwitterion + NADPH + L-glutamate in the intracellular. N6-(L-1,3-Dicarboxypropyl)-L-lysine:NADP+ oxidoreductase (EC 1.5.1.10, 1.5.1.9), encoded by GFO_0103. KEGG R02315.
- H2O + L-saccharopine + NAD(+) <=> H(+) + NADH(2-) + allysine zwitterion + L-glutamate in the intracellular. N6-(L-1,3-Dicarboxypropyl)-L-lysine:NAD+ oxidoreductase (EC 1.5.1.9), encoded by GFO_0103 or MetaCyc_GI79_103_MONOMER. KEGG R02313.
- H(+) + NADH(2-) + acetoacetyl-CoA(4-) <=> (S)-3-hydroxybutanoyl-CoA(4-) + NAD(+) in the intracellular. (S)-3-Hydroxybutanoyl-CoA:NAD+ oxidoreductase (EC 1.1.1.157, 1.1.1.211, 1.1.1.35), encoded by GFO_1047 or GFO_0666. KEGG R01975.
- H2O + crotonoyl-CoA(4-) <=> (S)-3-hydroxybutanoyl-CoA(4-) in the intracellular. (S)-3-Hydroxybutanoyl-CoA hydro-lyase (EC 4.2.1.-, 4.2.1.116, 4.2.1.17, 4.2.1.55), encoded by GFO_3215 or MetaCyc_GI79_3368_MONOMER. KEGG R03026.
- H2O + NAD(+) + 4-trimethylammoniobutanal <=> 2 H(+) + NADH(2-) + 4-(trimethylammonio)butanoate in the intracellular. 4-Trimethylammoniobutanal:NAD+ 1-oxidoreductase (EC 1.2.1.3, 1.2.1.47), encoded by GFO_3401. KEGG R03283.
- H2O + L-saccharopine + NADP(+) <=> H(+) + 2-oxoglutarate + NADPH + L-lysinium(1+) in the intracellular. N6-(L-1,3-Dicarboxypropyl)-L-lysine:NADP+ oxidoreductase (L-lysine-forming) (EC 1.5.1.7, 1.5.1.8), encoded by MetaCyc_GI79_2567_MONOMER. KEGG R00716.

Genes: GFO_1047, GFO_0666, GFO_1507, GFO_0457, GFO_0513, GFO_0523, GFO_2058, GFO_2059, GFO_2206, GFO_2227, GFO_2531, GFO_3319, GFO_3446, GFO_0103, MetaCyc_GI79_103_MONOMER, GFO_3083, GFO_0313, GFO_3401, GFO_2250, GFO_3082, GFO_3215, MetaCyc_GI79_3368_MONOMER, MetaCyc_GI79_2567_MONOMER, MetaCyc_GI79_2170_MONOMER